One subsystem of blankName (saracardoso/Metabolic_Models), a genome-scale metabolic model of Homo sapiens: 19 reactions and 16 genes.

1. MAR03275, EC 1.3.8.7, 1.3.8.8, 1.3.8.9, 1.3.99.-
   FAD + linoleoyl-CoA -> FADH2 + trans,cis,cis-2,9,12-octadecatrienoyl-CoA  (mitochondria)
   Genes: ACADVL or ACADL or ACADM or ACAD9
   Evidence: PMID 8973539, 10407780, 11356167
   MetaNetX MNXR125224

2. MAR03277, EC 4.2.1.17
   H2O + trans,cis,cis-2,9,12-octadecatrienoyl-CoA -> (3S)-3-hydroxylinoleoyl-CoA  (mitochondria)
   Genes: HADHA and EHHADH and ECHS1
   Evidence: PMID 9920399, 10407780, 7923814, 9568246

3. MAR03278, EC 1.1.1.35, 1.1.1.211
   (3S)-3-hydroxylinoleoyl-CoA + NAD+ -> 3-oxolinoleoyl-CoA + H+ + NADH  (mitochondria)
   Genes: HSD17B10 and HADHA and HADH
   Evidence: PMID 7846063

4. MAR03279, EC 2.3.1.16, 1.1.1.211
   3-oxolinoleoyl-CoA + CoA -> acetyl-CoA + cis,cis-palmito-7,10-dienoyl-CoA  (mitochondria)
   Genes: HADHA and HADHB and ACAA2
   Evidence: PMID 10407780, 9920399, 7923814, 9568246

5. MAR03280, EC 1.3.8.7, 1.3.8.8, 1.3.8.9, 1.3.99.-
   cis,cis-palmito-7,10-dienoyl-CoA + FAD -> FADH2 + trans,cis,cis-2,7,10-hexadecatrienoyl-CoA  (mitochondria)
   Genes: ACADVL or ACADL or ACADM or ACAD9
   Evidence: PMID 8973539, 10407780, 11356167

6. MAR03281, EC 4.2.1.17
   H2O + trans,cis,cis-2,7,10-hexadecatrienoyl-CoA -> (3S)-3-hydroxy-cis,cis-palmito-7,10-dienoyl-CoA  (mitochondria)
   Genes: HADHA and EHHADH and ECHS1
   Evidence: PMID 9920399, 9568246, 7923814, 10407780, 7775433, 10407780

7. MAR03282, EC 1.1.1.35, 1.1.1.211
   (3S)-3-hydroxy-cis,cis-palmito-7,10-dienoyl-CoA + NAD+ -> 3-oxo-cis,cis-7,10-hexadecadienoyl-CoA + H+ + NADH  (mitochondria)
   Genes: HSD17B10 and HADHA and HADH
   Evidence: PMID 10407780, 7775433

8. MAR03283, EC 2.3.1.16, 1.1.1.211
   3-oxo-cis,cis-7,10-hexadecadienoyl-CoA + CoA -> acetyl-CoA + cis,cis-myristo-5,8-dienoyl-CoA  (mitochondria)
   Genes: HADHA and HADHB and ACAA2
   Evidence: PMID 10407780, 9568246, 7923814, 9920399, 7775433, 10407780

9. MAR03284, EC 1.3.8.7, 1.3.8.8, 1.3.8.9, 1.3.99.-
   cis,cis-myristo-5,8-dienoyl-CoA + FAD -> FADH2 + trans-2-cis,cis-5,8-tetradecatrienoyl-CoA  (mitochondria)
   Genes: ACADVL or ACADL or ACADM or ACAD9
   Evidence: PMID 8973539, 10407780, 11356167 Closed in the default model.

10. MAR03285, EC 4.2.1.17
   H2O + trans-2-cis,cis-5,8-tetradecatrienoyl-CoA -> 3(S)-hydroxy-(5Z,8Z)-tetradecadienoyl-CoA  (mitochondria)
   Genes: HADHA and EHHADH and ECHS1

11. MAR03286, EC 1.1.1.35, 1.1.1.211
   3(S)-hydroxy-(5Z,8Z)-tetradecadienoyl-CoA + NAD+ -> 3-oxo-cis,cis-5,8-tetradecadienoyl-CoA + H+ + NADH  (mitochondria)
   Genes: HSD17B10 and HADHA and HADH

12. MAR03287, EC 2.3.1.16, 1.1.1.211
   3-oxo-cis,cis-5,8-tetradecadienoyl-CoA + CoA -> acetyl-CoA + cis,cis-3,6-dodecadienoyl-CoA  (mitochondria)
   Genes: HADHA and HADHB and ACAA2

13. MAR03288, EC 5.3.3.8, 5.3.3.-
   cis,cis-3,6-dodecadienoyl-CoA -> trans,cis-lauro-2,6-dienoyl-CoA  (mitochondria)
   Genes: ECH1 or ECI1 or ECI2 or EHHADH
   Evidence: PMID 10407780
   KEGG R04756; MetaNetX MNXR109096

14. MAR03290, EC 4.2.1.17
   H2O + trans,cis-lauro-2,6-dienoyl-CoA -> (3S)-3-hydroxydodec-cis-6-enoyl-CoA  (mitochondria)
   Genes: HADHA and EHHADH and ECHS1
   Evidence: PMID 9920399, 10407780, 7923814, 9568246
   MetaNetX MNXR125225

15. MAR03292, EC 1.1.1.35, 1.1.1.211
   (3S)-3-hydroxydodec-cis-6-enoyl-CoA + NAD+ -> 3-oxolaur-6-cis-enoyl-CoA + H+ + NADH  (mitochondria)
   Genes: HSD17B10 and HADHA and HADH

16. MAR03293, EC 2.3.1.16, 1.1.1.211
   3-oxolaur-6-cis-enoyl-CoA + CoA -> 4-cis-decenoyl-CoA + acetyl-CoA  (mitochondria)
   Genes: HADHA and HADHB and ACAA2
   Evidence: PMID 7923814, 9920399, 10407780, 9568246

17. MAR03294, EC 1.3.8.7, 1.3.8.8, 1.3.8.9, 1.3.99.-
   4-cis-decenoyl-CoA + FAD -> 2-trans-4-cis-decadienoyl-CoA + FADH2  (mitochondria)
   Genes: ACADVL or ACADL or ACADM or ACAD9
   Evidence: PMID 8973539, 10407780, 11356167 Closed in the default model.

18. MAR03296, EC 1.3.1.34
   2-trans-4-cis-decadienoyl-CoA + H+ + NADH -> NAD+ + trans-3-decenoyl-CoA  (mitochondria)
   Genes: DECR1 or DECR2
   Evidence: PMID 7775433, 11356164
   MetaNetX MNXR124610 Closed in the default model.

19. MAR03298, EC 5.3.3.8
   (2E)-decenoyl-CoA <-> trans-3-decenoyl-CoA  (mitochondria)
   Genes: ECI1 or ECI2
   Evidence: PMID 11356164, 7775433
   MetaNetX MNXR118942

Subsystem: Beta oxidation of di-unsaturated fatty acids (n-6) (mitochondrial)